One subsystem of Model Exported from COBRA Toolbox (emilpaulitz/PCM), a genome-scale metabolic model of an organism or community that the file does not name: 4 reactions and 7 genes.

1. uroporphyrinogen I carboxy-lyase, EC 4.1.1.37
   Uroporphyrinogen I => 4 CO2, carbon dioxide + Coproporphyrinogen I  (chloroplast)
   Genes: LOC115697867 or LOC115706149 or lcl_NC_044371.1_prot_XP_030489547.1_695
   Note: Imported from aragem model, gpr from Uniprot

2. S-adenosyl-L-methionine:uroporphyrinogen-III C-methyltransferase, EC 2.1.1.107
   2 S-Adenosylmethionine + Uroporphyrinogen_III => 2 Adenosylhomocysteine + Precorrin 2  (chloroplast)
   Genes: LOC115695710
   Note: Imported from aragem model, gpr from Uniprot

3. coproporphyrinogen-III:S-adenosyl-L-methionine oxidoreductase(decarboxylating), EC 1.3.98.3
   2 S-Adenosylmethionine + Coproporphyrinogen_III => 2 CO2, carbon dioxide + 2 L-Methionine + Protoporphyrinogen_IX + 2 5'-Deoxyadenosine  (chloroplast)
   Genes: Potri.015G090400 or Potri.012G092900
   Note: Evidence and GPR from Uniprot or BRENDA

4. (2E,6E)-farnesyl-diphosphate:protoheme IX farnesyltranstransferase, EC 2.5.1.141
   H2O, water + 2 H+, proton + [PR010301] trans_trans-Farnesyl_diphosphate + Heme => Diphosphate, Pyrophosphate + Heme O  (chloroplast)
   Genes: Potri.002G216100
   Note: Evidence and GPR from Uniprot or BRENDA

Genes: LOC115697867, LOC115706149, lcl_NC_044371.1_prot_XP_030489547.1_695, LOC115695710, Potri.015G090400, Potri.012G092900, Potri.002G216100

Subsystem: Porphyrin metabolism